One subsystem of AGORA2 Escherichia coli DEC11D, a genome-scale metabolic model of Escherichia coli DEC11D, version 2.01: 1150 reactions (part 6 of 6).

- SCH 57871 [extracellular space] <=> SCH 57871 [periplasm]. SCH 57871 diffusion extracellular to periplasm, no gene assigned.
- selenite [extracellular space] <=> selenite [periplasm]. selenite diffusion extracellular to periplasm, no gene assigned.
- selenate [extracellular space] <=> selenate [periplasm]. selenate diffusion extracellular to periplasm, no gene assigned.
- D-serine [extracellular space] <=> D-serine [periplasm]. D-serine diffusion extracellular to periplasm, no gene assigned.
- H+ [periplasm] + D-serine [periplasm] <=> H+ [cytosol] + D-serine [cytosol]. d_Serine transport via proton symport, periplasmatic, no gene assigned.
- L-serine [extracellular space] <=> L-serine [periplasm]. L-serine diffusion extracellular to periplasm, no gene assigned.
- H+ [periplasm] + L-serine [periplasm] => H+ [cytosol] + L-serine [cytosol]. Major Facilitator (Mfs) Tcdb:2.A.18.8.1, periplasmatic, no gene assigned.
- L-serine [periplasm] <=> L-serine [cytosol]. Major Facilitator (Mfs) Tcdb:2.A.1.44.1, periplasmatic, no gene assigned.
- Nw 1689 Acyl Glucuronide [extracellular space] <=> Nw 1689 Acyl Glucuronide [periplasm]. Nw 1689 Acyl Glucuronide diffusion extracellular to periplasm, no gene assigned.
- H+ [periplasm] + Nw 1689 Acyl Glucuronide [periplasm] => H+ [cytosol] + Nw 1689 Acyl Glucuronide [cytosol]. Glucuronate transport in via proton symport Nw 1689 Acyl Glucuronide, periplasmatic, no gene assigned.
- Nw 1689 (N-Dealkylated Safinamide) [cytosol] => Nw 1689 (N-Dealkylated Safinamide) [periplasm]. beta-glucuronidase reaction product export Nw 1689 (N-Dealkylated Safinamide), periplasmatic, no gene assigned.
- Nw 1689 (N-Dealkylated Safinamide) [extracellular space] <=> Nw 1689 (N-Dealkylated Safinamide) [periplasm]. Nw 1689 (N-Dealkylated Safinamide) diffusion extracellular to periplasm, no gene assigned.
- Sulfathiazole Glucuronide [extracellular space] <=> Sulfathiazole Glucuronide [periplasm]. Sulfathiazole Glucuronide diffusion extracellular to periplasm, no gene assigned.
- H+ [periplasm] + Sulfathiazole Glucuronide [periplasm] => H+ [cytosol] + Sulfathiazole Glucuronide [cytosol]. Glucuronate transport in via proton symport Sulfathiazole Glucuronide, periplasmatic, no gene assigned.
- Sulfathiazole [cytosol] => Sulfathiazole [periplasm]. beta-glucuronidase reaction product export Sulfathiazole, periplasmatic, no gene assigned.
- Sulfathiazole [extracellular space] <=> Sulfathiazole [periplasm]. Sulfathiazole diffusion extracellular to periplasm, no gene assigned.
- Siroheme [extracellular space] <=> Siroheme [periplasm]. Siroheme diffusion extracellular to periplasm, no gene assigned.
- ATP [cytosol] + H2O [cytosol] + Siroheme [periplasm] => ADP [cytosol] + H+ [cytosol] + phosphate [cytosol] + Siroheme [cytosol]. Siroheme transport via ABC system, periplasmatic, no gene assigned.
- simvastatin-acyl-glucuronide [extracellular space] <=> simvastatin-acyl-glucuronide [periplasm]. simvastatin-acyl-glucuronide diffusion extracellular to periplasm, no gene assigned.
- H+ [periplasm] + simvastatin-acyl-glucuronide [periplasm] => H+ [cytosol] + simvastatin-acyl-glucuronide [cytosol]. Glucuronate transport in via proton symport simvastatin-acyl-glucuronide, periplasmatic, no gene assigned.
- 2-Sulfamoylacetylphenol Glucuronide [extracellular space] <=> 2-Sulfamoylacetylphenol Glucuronide [periplasm]. 2-Sulfamoylacetylphenol Glucuronide diffusion extracellular to periplasm, no gene assigned.
- H+ [periplasm] + 2-Sulfamoylacetylphenol Glucuronide [periplasm] => H+ [cytosol] + 2-Sulfamoylacetylphenol Glucuronide [cytosol]. Glucuronate transport in via proton symport 2-Sulfamoylacetylphenol Glucuronide, periplasmatic, no gene assigned.
- 2-Sulfamoylacetylphenol [cytosol] => 2-Sulfamoylacetylphenol [periplasm]. beta-glucuronidase reaction product export 2-Sulfamoylacetylphenol, periplasmatic, no gene assigned.
- 2-Sulfamoylacetylphenol [extracellular space] <=> 2-Sulfamoylacetylphenol [periplasm]. 2-Sulfamoylacetylphenol diffusion extracellular to periplasm, no gene assigned.
- simvastatin dihydroxy acid form [cytosol] => simvastatin dihydroxy acid form [periplasm]. beta-glucuronidase reaction product export simvastatin dihydroxy acid form, periplasmatic, no gene assigned.
- simvastatin dihydroxy acid form [extracellular space] <=> simvastatin dihydroxy acid form [periplasm]. simvastatin dihydroxy acid form diffusion extracellular to periplasm, no gene assigned.
- SN38 glucuronide [extracellular space] <=> SN38 glucuronide [periplasm]. SN38 glucuronide diffusion extracellular to periplasm, no gene assigned.
- H+ [periplasm] + SN38 glucuronide [periplasm] => H+ [cytosol] + SN38 glucuronide [cytosol]. Glucuronate transport in via proton symport SN38 glucuronide, periplasmatic, no gene assigned.
- SN-38 [cytosol] => SN-38 [periplasm]. beta-glucuronidase reaction product export SN-38 (active metabolite of irinotecan), periplasmatic, no gene assigned.
- SN-38 [extracellular space] <=> SN-38 [periplasm]. SN-38 diffusion extracellular to periplasm, no gene assigned.
- sulfate [extracellular space] <=> sulfate [periplasm]. sulfate diffusion extracellular to periplasm, no gene assigned.
- H+ [periplasm] + sulfate [periplasm] <=> H+ [cytosol] + sulfate [cytosol]. sulfate transport in via proton symport, periplasmatic, no gene assigned.
- ATP [cytosol] + H2O [cytosol] + sulfate [periplasm] => ADP [cytosol] + H+ [cytosol] + phosphate [cytosol] + sulfate [cytosol]. sulfate transport via ABC system, periplasmatic (EC 3.6.3.25), no gene assigned.
- Spermidine [extracellular space] <=> Spermidine [periplasm]. Spermidine diffusion extracellular to periplasm, no gene assigned.
- ATP [cytosol] + H2O [cytosol] + Spermidine [periplasm] => ADP [cytosol] + H+ [cytosol] + phosphate [cytosol] + Spermidine [cytosol]. spermidine transport via ABC system, periplasmatic (EC 3.6.3.31), no gene assigned.
- Sulfinpyrazone Glucuronide [extracellular space] <=> Sulfinpyrazone Glucuronide [periplasm]. Sulfinpyrazone Glucuronide diffusion extracellular to periplasm, no gene assigned.
- H+ [periplasm] + Sulfinpyrazone Glucuronide [periplasm] => H+ [cytosol] + Sulfinpyrazone Glucuronide [cytosol]. Glucuronate transport in via proton symport Sulfinpyrazone Glucuronide, periplasmatic, no gene assigned.
- Sulfinpyrazone Sulfone Glucuronide [extracellular space] <=> Sulfinpyrazone Sulfone Glucuronide [periplasm]. Sulfinpyrazone Sulfone Glucuronide diffusion extracellular to periplasm, no gene assigned.
- H+ [periplasm] + Sulfinpyrazone Sulfone Glucuronide [periplasm] => H+ [cytosol] + Sulfinpyrazone Sulfone Glucuronide [cytosol]. Glucuronate transport in via proton symport Sulfinpyrazone Sulfone Glucuronide, periplasmatic, no gene assigned.
- Sulfinpyrazone Sulfone [cytosol] => Sulfinpyrazone Sulfone [periplasm]. beta-glucuronidase reaction product export Sulfinpyrazone Sulfone, periplasmatic, no gene assigned.
- Sulfinpyrazone Sulfone [extracellular space] <=> Sulfinpyrazone Sulfone [periplasm]. Sulfinpyrazone Sulfone diffusion extracellular to periplasm, no gene assigned.
- Sulfinpyrazone [cytosol] => Sulfinpyrazone [periplasm]. beta-glucuronidase reaction product export Sulfinpyrazone, periplasmatic, no gene assigned.
- Sulfinpyrazone [extracellular space] <=> Sulfinpyrazone [periplasm]. Sulfinpyrazone diffusion extracellular to periplasm, no gene assigned.
- Sitagliptin M3 (Ether Glucuronide Conjugate Of A Hydroxylated Derivative) [extracellular space] <=> Sitagliptin M3 (Ether Glucuronide Conjugate Of A Hydroxylated Derivative) [periplasm]. Sitagliptin M3 (Ether Glucuronide Conjugate Of A Hydroxylated Derivative) diffusion extracellular to periplasm, no gene assigned.
- H+ [periplasm] + Sitagliptin M3 (Ether Glucuronide Conjugate Of A Hydroxylated Derivative) [periplasm] => H+ [cytosol] + Sitagliptin M3 (Ether Glucuronide Conjugate Of A Hydroxylated Derivative) [cytosol]. Glucuronate transport in via proton symport Sitagliptin M3 (Ether Glucuronide Conjugate Of A Hydroxylated Derivative), periplasm... <Preview truncated at 128 characters>, no gene assigned.
- Sitagliptin M4 (N-Carbomyl Glucuronide Conjugate) [extracellular space] <=> Sitagliptin M4 (N-Carbomyl Glucuronide Conjugate) [periplasm]. Sitagliptin M4 (N-Carbomyl Glucuronide Conjugate) diffusion extracellular to periplasm, no gene assigned.
- H+ [periplasm] + Sitagliptin M4 (N-Carbomyl Glucuronide Conjugate) [periplasm] => H+ [cytosol] + Sitagliptin M4 (N-Carbomyl Glucuronide Conjugate) [cytosol]. Glucuronate transport in via proton symport Sitagliptin M4 (N-Carbomyl Glucuronide Conjugate), periplasmatic, no gene assigned.
- Sitagliptin [cytosol] => Sitagliptin [periplasm]. beta-glucuronidase reaction product export Sitagliptin, periplasmatic, no gene assigned.
- Sitagliptin [extracellular space] <=> Sitagliptin [periplasm]. Sitagliptin diffusion extracellular to periplasm, no gene assigned.
- Stachyose [extracellular space] <=> Stachyose [periplasm]. Stachyose diffusion extracellular to periplasm, no gene assigned.
- ATP [cytosol] + H2O [cytosol] + Stachyose [periplasm] => ADP [cytosol] + H+ [cytosol] + phosphate [cytosol] + Stachyose [cytosol]. stachyose transport via ABC system (import), periplasmatic, no gene assigned.
- Sucrose [extracellular space] <=> Sucrose [periplasm]. Sucrose diffusion extracellular to periplasm, no gene assigned.
- Phosphoenolpyruvate [cytosol] + Sucrose [periplasm] => Pyruvate [cytosol] + Sucrose 6-phosphate [cytosol]. sucrose transport via PEP:Pyr PTS, periplasmatic, no gene assigned.
- sulfoacetate [extracellular space] <=> sulfoacetate [periplasm]. sulfoacetate diffusion extracellular to periplasm, no gene assigned.
- ATP [cytosol] + H2O [cytosol] + sulfoacetate [periplasm] => ADP [cytosol] + H+ [cytosol] + phosphate [cytosol] + sulfoacetate [cytosol]. sulfoacetate transport via ABC system, periplasmatic, no gene assigned.
- S-4-Hydroxywarfarin Glucuronate [extracellular space] <=> S-4-Hydroxywarfarin Glucuronate [periplasm]. S-4-Hydroxywarfarin Glucuronate diffusion extracellular to periplasm, no gene assigned.
- S-4-Hydroxywarfarin Glucuronate [periplasm] + H+ [periplasm] => S-4-Hydroxywarfarin Glucuronate [cytosol] + H+ [cytosol]. Glucuronate transport in via proton symport S-4-Hydroxywarfarin Glucuronate, periplasmatic, no gene assigned.
- S-4-Hydroxywarfarin [cytosol] => S-4-Hydroxywarfarin [periplasm]. beta-glucuronidase reaction product export S-4-Hydroxywarfarin, periplasmatic, no gene assigned.
- S-4-Hydroxywarfarin [extracellular space] <=> S-4-Hydroxywarfarin [periplasm]. S-4-Hydroxywarfarin diffusion extracellular to periplasm, no gene assigned.
- S-6-Hydroxywarfarin Glucuronate [extracellular space] <=> S-6-Hydroxywarfarin Glucuronate [periplasm]. S-6-Hydroxywarfarin Glucuronate diffusion extracellular to periplasm, no gene assigned.
- S-6-Hydroxywarfarin Glucuronate [periplasm] + H+ [periplasm] => S-6-Hydroxywarfarin Glucuronate [cytosol] + H+ [cytosol]. Glucuronate transport in via proton symport S-6-Hydroxywarfarin Glucuronate, periplasmatic, no gene assigned.
- S-6-Hydroxywarfarin [cytosol] => S-6-Hydroxywarfarin [periplasm]. beta-glucuronidase reaction product export S-6-Hydroxywarfarin, periplasmatic, no gene assigned.
- S-6-Hydroxywarfarin [extracellular space] <=> S-6-Hydroxywarfarin [periplasm]. S-6-Hydroxywarfarin diffusion extracellular to periplasm, no gene assigned.
- D-Tagaturonate [extracellular space] <=> D-Tagaturonate [periplasm]. D-Tagaturonate diffusion extracellular to periplasm, no gene assigned.
- ATP [cytosol] + H2O [cytosol] + D-Tagaturonate [periplasm] => ADP [cytosol] + H+ [cytosol] + phosphate [cytosol] + D-Tagaturonate [cytosol]. D-Tagaturonate transport via ABC system, periplasmatic, no gene assigned.
- N-(2-Methyl-3-Chlorophenyl)-Anthranilic Acid [extracellular space] <=> N-(2-Methyl-3-Chlorophenyl)-Anthranilic Acid [periplasm]. N-(2-Methyl-3-Chlorophenyl)-Anthranilic Acid diffusion extracellular to periplasm, no gene assigned.
- H+ [periplasm] + N-(2-Methyl-3-Chlorophenyl)-Anthranilic Acid [periplasm] => H+ [cytosol] + N-(2-Methyl-3-Chlorophenyl)-Anthranilic Acid [cytosol]. Glucuronate transport in via proton symport N-(2-Methyl-3-Chlorophenyl)-Anthranilic Acid, periplasmatic, no gene assigned.
- Taurine [extracellular space] <=> Taurine [periplasm]. Taurine diffusion extracellular to periplasm, no gene assigned.
- ATP [cytosol] + H2O [cytosol] + Taurine [periplasm] => ADP [cytosol] + H+ [cytosol] + phosphate [cytosol] + Taurine [cytosol]. taurine transport via ABC system, periplasmatic (EC 3.6.3.36), no gene assigned.
- taurocholate [extracellular space] <=> taurocholate [periplasm]. Taurocholate diffusion extracellular to periplasm, no gene assigned.
- taurochenodeoxycholate [extracellular space] <=> taurochenodeoxycholate [periplasm]. taurochenodeoxycholate diffusion extracellular to periplasm, no gene assigned.
- Taurodeoxycholic acid [extracellular space] <=> Taurodeoxycholic acid [periplasm]. Taurodeoxycholic acid diffusion extracellular to periplasm, no gene assigned.
- Troglitazone Glucuronide [extracellular space] <=> Troglitazone Glucuronide [periplasm]. Troglitazone Glucuronide diffusion extracellular to periplasm, no gene assigned.
- H+ [periplasm] + Troglitazone Glucuronide [periplasm] => H+ [cytosol] + Troglitazone Glucuronide [cytosol]. Glucuronate transport in via proton symport Troglitazone Glucuronide, periplasmatic, no gene assigned.
- Troglitazone [cytosol] => Troglitazone [periplasm]. beta-glucuronidase reaction product export Troglitazone, periplasmatic, no gene assigned.
- Troglitazone [extracellular space] <=> Troglitazone [periplasm]. Troglitazone diffusion extracellular to periplasm, no gene assigned.
- 5,6,7,8-Tetrahydrofolate [cytosol] => 5,6,7,8-Tetrahydrofolate [periplasm]. Tetrahydrofolate secretion, periplasmatic, no gene assigned.
- 5,6,7,8-Tetrahydrofolate [extracellular space] <=> 5,6,7,8-Tetrahydrofolate [periplasm]. 5,6,7,8-Tetrahydrofolate diffusion extracellular to periplasm, no gene assigned.
- Thiamin [extracellular space] <=> Thiamin [periplasm]. Thiamin diffusion extracellular to periplasm, no gene assigned.
- ATP [cytosol] + H2O [cytosol] + Thiamin [periplasm] => ADP [cytosol] + H+ [cytosol] + phosphate [cytosol] + Thiamin [cytosol]. thiamine transport via ABC system, periplasmatic, no gene assigned.
- Thiamin [cytosol] => Thiamin [periplasm]. Thiamine export via diffusion, periplasmatic, no gene assigned.
- L-threonine [extracellular space] <=> L-threonine [periplasm]. L-threonine diffusion extracellular to periplasm, no gene assigned.
- H+ [periplasm] + L-threonine [periplasm] <=> H+ [cytosol] + L-threonine [cytosol]. L-threonine reversible transport via proton symport, periplasmatic, no gene assigned.
- thiomethyl-sulphoxide-conjugate-acetaminophen [cytosol] => thiomethyl-sulphoxide-conjugate-acetaminophen [periplasm]. beta-glucuronidase reaction product export thiomethyl-sulphoxide-conjugate-acetaminophen, periplasmatic, no gene assigned.
- thiomethyl-sulphoxide-conjugate-acetaminophen [extracellular space] <=> thiomethyl-sulphoxide-conjugate-acetaminophen [periplasm]. thiomethyl-sulphoxide-conjugate-acetaminophen diffusion extracellular to periplasm, no gene assigned.
- Thymidine [extracellular space] <=> Thymidine [periplasm]. Thymidine diffusion extracellular to periplasm, no gene assigned.
- H+ [periplasm] + Thymidine [periplasm] <=> H+ [cytosol] + Thymidine [cytosol]. Thymidine Transport in via Proton Symport Reversible, periplasmatic, no gene assigned.
- Sodium [periplasm] + Thymidine [periplasm] => Sodium [cytosol] + Thymidine [cytosol]. Thymidine Transport in via Sodium Symport, periplasmatic, no gene assigned.
- Tolfenamic Acid 1A [cytosol] => Tolfenamic Acid 1A [periplasm]. beta-glucuronidase reaction product export Tolfenamic Acid 1A, periplasmatic, no gene assigned.
- Tolfenamic Acid 1A [extracellular space] <=> Tolfenamic Acid 1A [periplasm]. Tolfenamic Acid 1A diffusion extracellular to periplasm, no gene assigned.
- Tolfenamic Acid 1B [cytosol] => Tolfenamic Acid 1B [periplasm]. beta-glucuronidase reaction product export Tolfenamic Acid 1B, periplasmatic, no gene assigned.
- Tolfenamic Acid 1B [extracellular space] <=> Tolfenamic Acid 1B [periplasm]. Tolfenamic Acid 1B diffusion extracellular to periplasm, no gene assigned.
- Tolfenamic Acid 1X [cytosol] => Tolfenamic Acid 1X [periplasm]. beta-glucuronidase reaction product export Tolfenamic Acid 1X, periplasmatic, no gene assigned.
- Tolfenamic Acid 1X [extracellular space] <=> Tolfenamic Acid 1X [periplasm]. Tolfenamic Acid 1X diffusion extracellular to periplasm, no gene assigned.
- Tolfenamic Acid 2A [cytosol] => Tolfenamic Acid 2A [periplasm]. beta-glucuronidase reaction product export Tolfenamic Acid 2A, periplasmatic, no gene assigned.
- Tolfenamic Acid 2A [extracellular space] <=> Tolfenamic Acid 2A [periplasm]. Tolfenamic Acid 2A diffusion extracellular to periplasm, no gene assigned.
- Tolfenamic Acid 2 [cytosol] => Tolfenamic Acid 2 [periplasm]. beta-glucuronidase reaction product export Tolfenamic Acid 2, periplasmatic, no gene assigned.
- Tolfenamic Acid 2 [extracellular space] <=> Tolfenamic Acid 2 [periplasm]. Tolfenamic Acid 2 diffusion extracellular to periplasm, no gene assigned.
- Tolfenamic Acid 3 [cytosol] => Tolfenamic Acid 3 [periplasm]. beta-glucuronidase reaction product export Tolfenamic Acid 3, periplasmatic, no gene assigned.
- Tolfenamic Acid 3 [extracellular space] <=> Tolfenamic Acid 3 [periplasm]. Tolfenamic Acid 3 diffusion extracellular to periplasm, no gene assigned.
- Tolfenamic Acid 4 [cytosol] => Tolfenamic Acid 4 [periplasm]. beta-glucuronidase reaction product export Tolfenamic Acid 4, periplasmatic, no gene assigned.
- Tolfenamic Acid 4 [extracellular space] <=> Tolfenamic Acid 4 [periplasm]. Tolfenamic Acid 4 diffusion extracellular to periplasm, no gene assigned.
- N-(2-Hydroxymethyl-3-Chlorophenyl)-Anthranilic Acid [extracellular space] <=> N-(2-Hydroxymethyl-3-Chlorophenyl)-Anthranilic Acid [periplasm]. N-(2-Hydroxymethyl-3-Chlorophenyl)-Anthranilic Acid  diffusion extracellular to periplasm, no gene assigned.
- H+ [periplasm] + N-(2-Hydroxymethyl-3-Chlorophenyl)-Anthranilic Acid [periplasm] => H+ [cytosol] + N-(2-Hydroxymethyl-3-Chlorophenyl)-Anthranilic Acid [cytosol]. Glucuronate transport in via proton symport N-(2-Hydroxymethyl-3-Chlorophenyl)-Anthranilic Acid, periplasmatic, no gene assigned.
- N-(2-Hydroxymethyl-3-Chloro-4-Hydroxyphenyl)-Anthranilic Acid [extracellular space] <=> N-(2-Hydroxymethyl-3-Chloro-4-Hydroxyphenyl)-Anthranilic Acid [periplasm]. N-(2-Hydroxymethyl-3-Chloro-4-Hydroxyphenyl)-Anthranilic Acid  diffusion extracellular to periplasm, no gene assigned.
- H+ [periplasm] + N-(2-Hydroxymethyl-3-Chloro-4-Hydroxyphenyl)-Anthranilic Acid [periplasm] => H+ [cytosol] + N-(2-Hydroxymethyl-3-Chloro-4-Hydroxyphenyl)-Anthranilic Acid [cytosol]. Glucuronate transport in via proton symport N-(2-Hydroxymethyl-3-Chloro-4-Hydroxyphenyl)-Anthranilic Acid, periplasmatic, no gene assigned.
- N-(2-Formyl-3-Chlorophenyl) Anthranilic Acid [extracellular space] <=> N-(2-Formyl-3-Chlorophenyl) Anthranilic Acid [periplasm]. N-(2-Formyl-3-Chlorophenyl) Anthranilic Acid  diffusion extracellular to periplasm, no gene assigned.
- H+ [periplasm] + N-(2-Formyl-3-Chlorophenyl) Anthranilic Acid [periplasm] => H+ [cytosol] + N-(2-Formyl-3-Chlorophenyl) Anthranilic Acid [cytosol]. Glucuronate transport in via proton symport N-(2-Formyl-3-Chlorophenyl) Anthranilic Acid, periplasmatic, no gene assigned.
- Tolfenamic Acid M4A [extracellular space] <=> Tolfenamic Acid M4A [periplasm]. Tolfenamic Acid M4A diffusion extracellular to periplasm, no gene assigned.
- H+ [periplasm] + Tolfenamic Acid M4A [periplasm] => H+ [cytosol] + Tolfenamic Acid M4A [cytosol]. Glucuronate transport in via proton symport Tolfenamic Acid M4A, periplasmatic, no gene assigned.
- N-(2-Methyl-3- Chloro-4-Hydroxyphenyl)-Anthranilic Acid [extracellular space] <=> N-(2-Methyl-3- Chloro-4-Hydroxyphenyl)-Anthranilic Acid [periplasm]. N-(2-Methyl-3- Chloro-4-Hydroxyphenyl)-Anthranilic Acid  diffusion extracellular to periplasm, no gene assigned.
- H+ [periplasm] + N-(2-Methyl-3- Chloro-4-Hydroxyphenyl)-Anthranilic Acid [periplasm] => H+ [cytosol] + N-(2-Methyl-3- Chloro-4-Hydroxyphenyl)-Anthranilic Acid [cytosol]. Glucuronate transport in via proton symport N-(2-Methyl-3- Chloro-4-Hydroxyphenyl)-Anthranilic Acid, periplasmatic, no gene assigned.
- Tolfenamic Acid M5A [extracellular space] <=> Tolfenamic Acid M5A [periplasm]. Tolfenamic Acid M5A diffusion extracellular to periplasm, no gene assigned.
- H+ [periplasm] + Tolfenamic Acid M5A [periplasm] => H+ [cytosol] + Tolfenamic Acid M5A [cytosol]. Glucuronate transport in via proton symport Tolfenamic Acid M5A, periplasmatic, no gene assigned.
- Tolfenamic Acid M5B [extracellular space] <=> Tolfenamic Acid M5B [periplasm]. Tolfenamic Acid M5B diffusion extracellular to periplasm, no gene assigned.
- H+ [periplasm] + Tolfenamic Acid M5B [periplasm] => H+ [cytosol] + Tolfenamic Acid M5B [cytosol]. Glucuronate transport in via proton symport Tolfenamic Acid M5B, periplasmatic, no gene assigned.
- N-(2-Methyl-3-Chloro-5-Hydroxyphenyl)-Anthranilic Acid [extracellular space] <=> N-(2-Methyl-3-Chloro-5-Hydroxyphenyl)-Anthranilic Acid [periplasm]. N-(2-Methyl-3-Chloro-5-Hydroxyphenyl)-Anthranilic Acid  diffusion extracellular to periplasm, no gene assigned.
- H+ [periplasm] + N-(2-Methyl-3-Chloro-5-Hydroxyphenyl)-Anthranilic Acid [periplasm] => H+ [cytosol] + N-(2-Methyl-3-Chloro-5-Hydroxyphenyl)-Anthranilic Acid [cytosol]. Glucuronate transport in via proton symport N-(2-Methyl-3-Chloro-5-Hydroxyphenyl)-Anthranilic Acid, periplasmatic, no gene assigned.
- N-(2-Methyl-3-Chloro-5-Hydroxyphenyl)-Anthranilic Acid [cytosol] => N-(2-Methyl-3-Chloro-5-Hydroxyphenyl)-Anthranilic Acid [periplasm]. beta-glucuronidase reaction product export N-(2-Methyl-3-Chloro-5-Hydroxyphenyl)-Anthranilic Acid, periplasmatic, no gene assigned.
- N-(2-Carboxy-3-Chlorophenyl)-Anthranilic Acid [extracellular space] <=> N-(2-Carboxy-3-Chlorophenyl)-Anthranilic Acid [periplasm]. N-(2-Carboxy-3-Chlorophenyl)-Anthranilic Acid  diffusion extracellular to periplasm, no gene assigned.
- H+ [periplasm] + N-(2-Carboxy-3-Chlorophenyl)-Anthranilic Acid [periplasm] => H+ [cytosol] + N-(2-Carboxy-3-Chlorophenyl)-Anthranilic Acid [cytosol]. Glucuronate transport in via proton symport N-(2-Carboxy-3-Chlorophenyl)-Anthranilic Acid, periplasmatic, no gene assigned.
- N-(2-Methyl-3-Chloro-4-Metoxyphenyl)-Anthranilic Acid [extracellular space] <=> N-(2-Methyl-3-Chloro-4-Metoxyphenyl)-Anthranilic Acid [periplasm]. N-(2-Methyl-3-Chloro-4-Metoxyphenyl)-Anthranilic Acid  diffusion extracellular to periplasm, no gene assigned.
- H+ [periplasm] + N-(2-Methyl-3-Chloro-4-Metoxyphenyl)-Anthranilic Acid [periplasm] => H+ [cytosol] + N-(2-Methyl-3-Chloro-4-Metoxyphenyl)-Anthranilic Acid [cytosol]. Glucuronate transport in via proton symport N-(2-Methyl-3-Chloro-4-Metoxyphenyl)-Anthranilic Acid, periplasmatic, no gene assigned.
- Tolfenamic Acid [cytosol] => Tolfenamic Acid [periplasm]. beta-glucuronidase reaction product export Tolfenamic Acid, periplasmatic, no gene assigned.
- Tolfenamic Acid [extracellular space] <=> Tolfenamic Acid [periplasm]. Tolfenamic Acid diffusion extracellular to periplasm, no gene assigned.
- Telmisartan Glucuronide [extracellular space] <=> Telmisartan Glucuronide [periplasm]. Telmisartan Glucuronide diffusion extracellular to periplasm, no gene assigned.
- H+ [periplasm] + Telmisartan Glucuronide [periplasm] => H+ [cytosol] + Telmisartan Glucuronide [cytosol]. Glucuronate transport in via proton symport Telmisartan Glucuronide, periplasmatic, no gene assigned.
- Telmisartan [cytosol] => Telmisartan [periplasm]. beta-glucuronidase reaction product export Telmisartan, periplasmatic, no gene assigned.
- Telmisartan [extracellular space] <=> Telmisartan [periplasm]. Telmisartan diffusion extracellular to periplasm, no gene assigned.
- thiomethyl-conjugate-acetaminophen [cytosol] => thiomethyl-conjugate-acetaminophen [periplasm]. beta-glucuronidase reaction product export thiomethyl-conjugate-acetaminophen, periplasmatic, no gene assigned.
- thiomethyl-conjugate-acetaminophen [extracellular space] <=> thiomethyl-conjugate-acetaminophen [periplasm]. thiomethyl-conjugate-acetaminophen diffusion extracellular to periplasm, no gene assigned.
- Trimethylamine N-oxide [extracellular space] <=> Trimethylamine N-oxide [periplasm]. Trimethylamine N-oxide diffusion extracellular to periplasm, no gene assigned.
- trimethylamine [extracellular space] <=> trimethylamine [periplasm]. trimethylamine diffusion extracellular to periplasm, no gene assigned.
- Tolcapone N-Acetyl Amino Glucuronide [extracellular space] <=> Tolcapone N-Acetyl Amino Glucuronide [periplasm]. Tolcapone N-Acetyl Amino Glucuronide diffusion extracellular to periplasm, no gene assigned.
- H+ [periplasm] + Tolcapone N-Acetyl Amino Glucuronide [periplasm] => H+ [cytosol] + Tolcapone N-Acetyl Amino Glucuronide [cytosol]. Glucuronate transport in via proton symport Tolcapone N-Acetyl Amino Glucuronide, periplasmatic, no gene assigned.
- Tolcapone N-Acetyl Amino Metabolite [cytosol] => Tolcapone N-Acetyl Amino Metabolite [periplasm]. beta-glucuronidase reaction product export Tolcapone N-Acetyl Amino Metabolite, periplasmatic, no gene assigned.
- Tolcapone N-Acetyl Amino Metabolite [extracellular space] <=> Tolcapone N-Acetyl Amino Metabolite [periplasm]. Tolcapone N-Acetyl Amino Metabolite diffusion extracellular to periplasm, no gene assigned.
- Tolcapone Amine Glucuronide [extracellular space] <=> Tolcapone Amine Glucuronide [periplasm]. Tolcapone Amine Glucuronide diffusion extracellular to periplasm, no gene assigned.
- H+ [periplasm] + Tolcapone Amine Glucuronide [periplasm] => H+ [cytosol] + Tolcapone Amine Glucuronide [cytosol]. Glucuronate transport in via proton symport Tolcapone Amine Glucuronide, periplasmatic, no gene assigned.
- Tolcapone Amine Derivative [cytosol] => Tolcapone Amine Derivative [periplasm]. beta-glucuronidase reaction product export Tolcapone Amine Derivative, periplasmatic, no gene assigned.
- Tolcapone Amine Derivative [extracellular space] <=> Tolcapone Amine Derivative [periplasm]. Tolcapone Amine Derivative diffusion extracellular to periplasm, no gene assigned.
- Tolcapone 3-Beta-D-Glucuronide [extracellular space] <=> Tolcapone 3-Beta-D-Glucuronide [periplasm]. Tolcapone 3-Beta-D-Glucuronide diffusion extracellular to periplasm, no gene assigned.
- H+ [periplasm] + Tolcapone 3-Beta-D-Glucuronide [periplasm] => H+ [cytosol] + Tolcapone 3-Beta-D-Glucuronide [cytosol]. Glucuronate transport in via proton symport Tolcapone 3-Beta-D-Glucuronide, periplasmatic, no gene assigned.
- Tolcapone [cytosol] => Tolcapone [periplasm]. beta-glucuronidase reaction product export Tolcapone?Ñ?è, periplasmatic, no gene assigned.
- Tolcapone [extracellular space] <=> Tolcapone [periplasm]. Tolcapone?Ñ?è diffusion extracellular to periplasm, no gene assigned.
- Tempol Hydroxylamine [cytosol] => Tempol Hydroxylamine [periplasm]. beta-glucuronidase reaction product export Tempol Hydroxylamine, periplasmatic, no gene assigned.
- Tempol Hydroxylamine [extracellular space] <=> Tempol Hydroxylamine [periplasm]. Tempol Hydroxylamine diffusion extracellular to periplasm, no gene assigned.
- Tempol 1-O-Glucuronide And 4-O-Glucoside [extracellular space] <=> Tempol 1-O-Glucuronide And 4-O-Glucoside [periplasm]. Tempol 1-O-Glucuronide And 4-O-Glucoside diffusion extracellular to periplasm, no gene assigned.
- H+ [periplasm] + Tempol 1-O-Glucuronide And 4-O-Glucoside [periplasm] => H+ [cytosol] + Tempol 1-O-Glucuronide And 4-O-Glucoside [cytosol]. Glucuronate transport in via proton symport Tempol 1-O-Glucuronide And 4-O-Glucoside, periplasmatic, no gene assigned.
- Tempol 4-O-Glucuronide [extracellular space] <=> Tempol 4-O-Glucuronide [periplasm]. Tempol 4-O-Glucuronide diffusion extracellular to periplasm, no gene assigned.
- H+ [periplasm] + Tempol 4-O-Glucuronide [periplasm] => H+ [cytosol] + Tempol 4-O-Glucuronide [cytosol]. Glucuronate transport in via proton symport Tempol 4-O-Glucuronide, periplasmatic, no gene assigned.
- Tempol 4-O-Glucoside [cytosol] => Tempol 4-O-Glucoside [periplasm]. beta-glucuronidase reaction product export Tempol 4-O-Glucoside, periplasmatic, no gene assigned.
- Tempol 4-O-Glucoside [extracellular space] <=> Tempol 4-O-Glucoside [periplasm]. Tempol 4-O-Glucoside diffusion extracellular to periplasm, no gene assigned.
- Trehalose [extracellular space] <=> Trehalose [periplasm]. Trehalose diffusion extracellular to periplasm, no gene assigned.
- Phosphoenolpyruvate [cytosol] + Trehalose [periplasm] => Pyruvate [cytosol] + alpha,alpha-Trehalose 6-phosphate [cytosol]. trehalose transport via PEP:Pyr PTS, periplasmatic (EC 2.7.1.69), no gene assigned.
- L-tryptophan [extracellular space] <=> L-tryptophan [periplasm]. L-tryptophan diffusion extracellular to periplasm, no gene assigned.
- H+ [periplasm] + L-tryptophan [periplasm] <=> H+ [cytosol] + L-tryptophan [cytosol]. L-tryptophan reversible transport via proton symport, periplasmatic, no gene assigned.
- thiomethyl-sulphoxide-acetaminophen-glucuronide [extracellular space] <=> thiomethyl-sulphoxide-acetaminophen-glucuronide [periplasm]. thiomethyl-sulphoxide-acetaminophen-glucuronide diffusion extracellular to periplasm, no gene assigned.
- H+ [periplasm] + thiomethyl-sulphoxide-acetaminophen-glucuronide [periplasm] => H+ [cytosol] + thiomethyl-sulphoxide-acetaminophen-glucuronide [cytosol]. Glucuronate transport in via proton symport thiomethyl-sulphoxide-acetaminophen-glucuronide, periplasmatic, no gene assigned.
- thiosulfate(2-) [extracellular space] <=> thiosulfate(2-) [periplasm]. thiosulfate(2-) diffusion extracellular to periplasm, no gene assigned.
- ATP [cytosol] + H2O [cytosol] + thiosulfate(2-) [periplasm] => ADP [cytosol] + H+ [cytosol] + phosphate [cytosol] + thiosulfate(2-) [cytosol]. thiosulfate transport via ABC system, periplasmatic (EC 3.6.3.25), no gene assigned.
- tetradecanoate (n-C14:0) [extracellular space] <=> tetradecanoate (n-C14:0) [periplasm]. tetradecanoate (n-C14:0) diffusion extracellular to periplasm, no gene assigned.
- H+ [periplasm] + tetradecanoate (n-C14:0) [periplasm] => H+ [cytosol] + tetradecanoate (n-C14:0) [cytosol]. Tetradecanoate transport via proton symport, periplasmatic, no gene assigned.
- L-tyrosine [extracellular space] <=> L-tyrosine [periplasm]. L-tyrosine diffusion extracellular to periplasm, no gene assigned.
- H+ [periplasm] + L-tyrosine [periplasm] <=> H+ [cytosol] + L-tyrosine [cytosol]. L-tyrosine reversible transport via proton symport, periplasmatic, no gene assigned.
- uracil [extracellular space] <=> uracil [periplasm]. uracil diffusion extracellular to periplasm, no gene assigned.
- H+ [periplasm] + uracil [periplasm] => H+ [cytosol] + uracil [cytosol]. uracil transport in via proton symport, periplasmatic, no gene assigned.
- Uridine [extracellular space] <=> Uridine [periplasm]. Uridine diffusion extracellular to periplasm, no gene assigned.
- H+ [periplasm] + Uridine [periplasm] <=> H+ [cytosol] + Uridine [cytosol]. Uridine Transport in via Proton Symport Reversible, periplasmatic, no gene assigned.
- Sodium [periplasm] + Uridine [periplasm] => Sodium [cytosol] + Uridine [cytosol]. Uridine Transport in via Sodium Symport, periplasmatic, no gene assigned.
- L-valine [extracellular space] <=> L-valine [periplasm]. L-valine diffusion extracellular to periplasm, no gene assigned.
- ATP [cytosol] + H2O [cytosol] + L-valine [periplasm] => ADP [cytosol] + H+ [cytosol] + phosphate [cytosol] + L-valine [cytosol]. L-valine transport via ABC system, periplasmatic, no gene assigned.
- H+ [periplasm] + L-valine [periplasm] <=> H+ [cytosol] + L-valine [cytosol]. L-valine reversible transport via proton symport, periplasmatic, no gene assigned.
- Xanthine [extracellular space] <=> Xanthine [periplasm]. Xanthine diffusion extracellular to periplasm, no gene assigned.
- H+ [periplasm] + Xanthine [periplasm] => H+ [cytosol] + Xanthine [cytosol]. xanthine transport in via proton symport, periplasmatic, no gene assigned.
- xanthosine [extracellular space] <=> xanthosine [periplasm]. xanthosine diffusion extracellular to periplasm, no gene assigned.
- H+ [periplasm] + xanthosine [periplasm] <=> H+ [cytosol] + xanthosine [cytosol]. Xanthosine transport via proton symport (periplasm), periplasmatic, no gene assigned.
- aldehydo-D-xylose [extracellular space] <=> aldehydo-D-xylose [periplasm]. aldehydo-D-xylose diffusion extracellular to periplasm, no gene assigned.
- ATP [cytosol] + H2O [cytosol] + aldehydo-D-xylose [periplasm] => ADP [cytosol] + H+ [cytosol] + phosphate [cytosol] + aldehydo-D-xylose [cytosol]. D-xylose transport via ABC system, periplasmatic, no gene assigned.
- aldehydo-D-xylose [periplasm] <=> aldehydo-D-xylose [cytosol]. D-Xylose Reversible Transport, periplasmatic, no gene assigned.
- Zinc [extracellular space] <=> Zinc [periplasm]. Zinc diffusion extracellular to periplasm, no gene assigned.
- ATP [cytosol] + H2O [cytosol] + Zinc [periplasm] => ADP [cytosol] + H+ [cytosol] + phosphate [cytosol] + Zinc [cytosol]. zinc transport via ABC system, periplasmatic (EC 3.6.3.5), no gene assigned.

Subsystem: Transport, periplasmatic